Path2Models BMID000000140637: Geraniol degradation
Organism: Flavobacterium johnsoniae (strain ATCC 17061 / DSM 2064 / UW101)
4 reactions and 3 genes.
The model assigns no subsystems; reactions are grouped by the KEGG pathway of their KEGG reaction, so a group may be only a fragment of its pathway. Arrows are two-way because the pipeline did not curate directions.

1. 3-methylcrotonyl-CoA:acetyl-CoA C-acyltransferase, EC 2.3.1.16
   CoA + 5-methyl-3-oxo-4-hexenoyl-CoA ⇌ acetyl-CoA(4-) + 3-methylbut-2-enoyl-CoA  (intracellular)
   Genes: FJOH_RS24555

2. 7-methyl-3-oxo-6-octenoyl-CoA:acetyl-CoA C-acyltransferase, EC 2.3.1.-, 2.3.1.16
   CoA + 7-methyl-3-oxooct-6-enoyl-CoA OK ⇌ acetyl-CoA(4-) + 5-methylhex-4-enoyl-CoA  (intracellular)
   Genes: FJOH_RS24555

3. R08092, EC 1.3.99.-
   FADH2 + (2E)-5-methylhexa-2,4-dienoyl-CoA ⇌ 5-methylhex-4-enoyl-CoA + FAD  (intracellular)
   Genes: FJOH_RS10035

4. 3-hydroxy-3-(4-methylpent-3-en-1-yl)glutaryl-CoA acetate-lyase (7-methyl-3-oxooct-6-enoyl-CoA-forming), EC 4.1.3.26, 4.1.3.4
   4 H(+) + acetate + 7-methyl-3-oxooct-6-enoyl-CoA OK ⇌ 4 H(+) + 3-hydroxy-3-(4-methylpent-3-en-1-yl)glutaryl-CoA(5-)  (intracellular)
   Genes: FJOH_RS11535